AGORA2 Acinetobacter baumannii IS 58: Purine synthesis
Organism: Acinetobacter baumannii IS 58
12 reactions and 11 genes.

1. adenylsuccinate lyase (ADSL1r), EC 4.3.2.2
   N6-(1,2-Dicarboxyethyl)-AMP ⇌ AMP + Fumarate  (cytosol)
   Genes: ACINIS58_RS19285

2. adenylosuccinate lyase (ADSL2r), EC 4.3.2.2
   (S)-2-[5-Amino-1-(5-phospho-D-ribosyl)imidazole-4-carboxamido]succinate ⇌ 5-Amino-1-(5-Phospho-D-ribosyl)imidazole-4-carboxamide + Fumarate  (cytosol)
   Genes: ACINIS58_RS19285

3. Phosphoribosylaminoimidazolecarboxamide Formyltransferase (AICART), EC 2.1.2.3
   10-Formyltetrahydrofolate + 5-Amino-1-(5-Phospho-D-ribosyl)imidazole-4-carboxamide ⇌ 5-Formamido-1-(5-phospho-D-ribosyl)imidazole-4-carboxamide + 5,6,7,8-Tetrahydrofolate  (cytosol)
   Genes: 903914.3.1306_12.peg

4. IMP Cyclohydrolase (IMPC), EC 2.1.2.3, 3.5.4.10
   H2O + IMP ⇌ 5-Formamido-1-(5-phospho-D-ribosyl)imidazole-4-carboxamide  (cytosol)
   Genes: 903914.3.1306_12.peg

5. Glutamine Phosphoribosyldiphosphate Amidotransferase (GLUPRT), EC 2.4.2.14
   L-glutamine + H2O + 5-Phospho-alpha-D-ribose 1-diphosphate → L-glutamate + Diphosphate + 5-Phospho-beta-D-ribosylamine  (cytosol)
   Genes: 903914.3.1388.peg

6. phosphoribosylglycinamide synthetase (PRAGS), EC 6.3.4.13
   ATP + Glycine + 5-Phospho-beta-D-ribosylamine → ADP + N1-(5-Phospho-D-ribosyl)glycinamide + H+ + phosphate  (cytosol)
   Genes: 903914.3.1307.peg

7. phosphoribosylglycinamide formyltransferase, irreversible (GARFTi), EC 2.1.2.2
   10-Formyltetrahydrofolate + N1-(5-Phospho-D-ribosyl)glycinamide → N2-Formyl-N1-(5-phospho-D-ribosyl)glycinamide + H+ + 5,6,7,8-Tetrahydrofolate  (cytosol)
   Genes: 903914.3.2177_4.peg or 903914.3.3082_3.peg

8. Phosphoribosylformylglycinamidine Synthase (PRFGS), EC 6.3.5.3
   ATP + N2-Formyl-N1-(5-phospho-D-ribosyl)glycinamide + L-glutamine + H2O → ADP + 2-(Formamido)-N1-(5-phospho-D-ribosyl)acetamidine + L-glutamate + H+ + phosphate  (cytosol)
   Genes: 903914.3.3060_5_6.peg or 903914.3.3060_5_6.peg

9. phosphoribosylaminoimidazole synthase (PRAIS), EC 6.3.3.1
   ATP + 2-(Formamido)-N1-(5-phospho-D-ribosyl)acetamidine → ADP + 5-amino-1-(5-phospho-D-ribosyl)imidazole + 2 H+ + phosphate  (cytosol)
   Genes: 903914.3.3081_8.peg

10. Phosphoribosylaminoimidazole carboxylase (AIRC4), EC 4.1.1.21
   5-amino-1-(5-phospho-D-ribosyl)imidazole + ATP + Bicarbonate → 5-amino-1-(5-phospho-D-ribosyl)imidazole-4-carboxylate + ADP + H+ + phosphate  (cytosol)
   Genes: 903914.3.1433_9.peg

11. phosphoribosylaminoimidazolesuccinocarboxamide synthase (PRASCSi), EC 6.3.2.6
   5-amino-1-(5-phospho-D-ribosyl)imidazole-4-carboxylate + L-aspartate + ATP → (S)-2-[5-Amino-1-(5-phospho-D-ribosyl)imidazole-4-carboxamido]succinate + ADP + H+ + phosphate  (cytosol)
   Genes: 903914.3.580_10.peg

12. GAR transformylase-T (GART), EC 2.1.2.-
   ATP + Formate + N1-(5-Phospho-D-ribosyl)glycinamide → ADP + N2-Formyl-N1-(5-phospho-D-ribosyl)glycinamide + H+ + phosphate  (cytosol)
   Genes: ACINIS58_RS15675